One subsystem of iCG875 (xueliang20/MPECMM), a genome-scale metabolic model of Corynebacterium glutamicum ATCC 13032: 22 reactions and 27 genes.
The model file names no subsystems; reactions are grouped by the subsystem or pathway that their identifiers have in BiGG, VMH, KEGG or MetaCyc, so a group may be only a fragment of its pathway.

1. Alcohol dehydrogenase (ethanol, NADP), EC 1.1.1.1, 1.1.1.184, 1.1.1.2
   NADP+ + Ethanol <-> Acetaldehyde + NADPH + H+  (cytosol)
   Genes: Cgl0331

2. Glycine-cleavage complex, EC 1.8.1.4
   dhlpro + NAD+ -> H+ + lpro + NADH  (cytosol)
   Genes: Cgl0366

3. enolase, EC 4.2.1.11
   D-Glycerate 2-phosphate <-> H2O + Phosphoenolpyruvate  (cytosol)
   Genes: Cgl0974

4. pyruvate kinase, EC 2.7.1.40
   H+ + ADP + Phosphoenolpyruvate -> Pyruvate + ATP  (cytosol)
   Genes: Cgl2089 or Cgl2910

5. phosphoenolpyruvate synthase, EC 2.7.9.2
   Pyruvate + ATP + H2O -> 2 H+ + AMP + Phosphate + Phosphoenolpyruvate  (cytosol)
   Genes: Cgl0551 or Cgl0552

6. fructose-bisphosphate aldolase, EC 4.1.2.13
   D-Fructose 1,6-bisphosphate <-> Glyceraldehyde 3-phosphate + Dihydroxyacetone phosphate  (cytosol)
   Genes: Cgl2770

7. triose-phosphate isomerase, EC 5.3.1.1
   Dihydroxyacetone phosphate <-> Glyceraldehyde 3-phosphate  (cytosol)
   Genes: Cgl1586

8. glyceraldehyde-3-phosphate dehydrogenase, EC 1.2.1.12, 1.2.1.59
   NAD+ + Glyceraldehyde 3-phosphate + Phosphate <-> NADH + H+ + 3-Phospho-D-glyceroyl phosphate  (cytosol)
   Genes: Cgl0937 or Cgl1588

9. phosphoglycerate kinase, EC 2.7.2.3
   ADP + 3-Phospho-D-glyceroyl phosphate <-> ATP + 3-Phospho-D-glycerate  (cytosol)
   Genes: Cgl1587

10. phosphoglycerate mutase, EC 5.4.2.1, 5.4.2.11, 5.4.2.12
   3-Phospho-D-glycerate <-> D-Glycerate 2-phosphate  (cytosol)
   Genes: Cgl0402 or Cgl1058 or Cgl2236 or Cgl2350

11. glycogen synthase (ADPGlc), EC 2.4.1.21
   ADPglucose -> H+ + ADP + Glycogen  (cytosol)
   Genes: Cgl1117

12. 1,4-alpha-glucan branching enzyme (glycogen -> bglycogen), EC 2.4.1.18
   Glycogen -> branching glycogen  (cytosol)
   Genes: Cgl1224

13. glycogen phosphorylase, EC 2.4.1.1
   Phosphate + branching glycogen -> D-Glucose 1-phosphate  (cytosol)
   Genes: Cgl1308 or Cgl2087

14. glucose-1-phosphate adenylyltransferase, EC 2.7.7.27
   H+ + ATP + D-Glucose 1-phosphate -> Diphosphate + ADPglucose  (cytosol)
   Genes: Cgl1118

15. Glycogen debranching enzyme (bglycogen -> glycogen), EC 2.4.1.18
   branching glycogen -> Glycogen  (cytosol)

16. glycogen phosphorylase
   Phosphate + Glycogen -> D-Glucose 1-phosphate  (cytosol)
   Genes: Cgl1308 or Cgl2087

17. hexokinase (D-glucose:ATP), EC 2.7.1.1, 2.7.1.2
   ATP + D-Glucose -> H+ + ADP + D-Glucose 6-phosphate  (cytosol)
   Genes: Cgl2185 or Cgl2647 or Cgl1910

18. glucose-6-phosphate isomerase, EC 5.3.1.9
   D-Glucose 6-phosphate <-> D-Fructose 6-phosphate  (cytosol)
   Genes: Cgl0851

19. phosphofructokinase, EC 2.7.1.11
   ATP + D-Fructose 6-phosphate -> H+ + ADP + D-Fructose 1,6-bisphosphate  (cytosol)
   Genes: Cgl1250

20. fructose-bisphosphatase, EC 3.1.3.11
   H2O + D-Fructose 1,6-bisphosphate -> D-Fructose 6-phosphate + Phosphate  (cytosol)
   Genes: Cgl1019

21. Phosphofructokinase (ppi-dependent, EC 2.7.1.90
   D-Fructose 6-phosphate + Diphosphate -> D-Fructose 1,6-bisphosphate + H+ + Phosphate  (cytosol)
   Genes: Cgl1250 Closed in the default model.

22. Glucose-6-phosphate phosphatase, EC 3.1.3.9, 3.1.3.58
   D-Glucose 6-phosphate + H2O -> D-Glucose + Phosphate  (cytosol)

Subsystem: Glycolysis / Gluconeogenesis